One subsystem of The Consensus Genome-Scale Metabolic Model of Yeast (hongzhonglu/digital_cell_course), a genome-scale metabolic model of Saccharomyces cerevisiae S288C: 12 reactions and 11 genes.

- hydrogen cyanide + thiosulfate ⇌ 2 H+ + sulphite + thiocyanate in the mitochondrion. thiosulfate:cyanide sulfurtranserase (EC 2.8.1.1, 2.8.1.-), encoded by TUM1 [YOR251C] or RDL1 [YOR285W] or RDL2 [YOR286W]. KEGG R01931; MetaNetX MNXR138187. added after new annotation (PR #142) | MetaNetX ID curated (PR #220) | model.S(606,3687) curated (PR #222)
- H2O + NAD + hypotaurine → H+ + NADH + taurine in the cytoplasm. hypotaurine:NAD+ oxidoreductase (EC 1.8.1.3), no gene assigned. KEGG R01681; MetaNetX MNXR107116. added after the Biolog update (PR #149); rhea:17385;cysteamine S-phosphate_P Source
- FMNH2 + oxygen + 2-hydroxyethane-1-sulfonate → FMN + glycolaldehyde + 2 H+ + H2O + sulphite in the cytoplasm. FMNH2-dependent alkanesulfonate monooxygenase (EC 1.14.14.5), no gene assigned. MetaNetX MNXR99485. added after the Biolog update (PR #149); rhea:29715;2-hydroxyethane-1-sulfonate_S Source | model.S(601,3793) curated (PR #222)
- 4 H+ + 3 NADPH + sulphite → 3 H2O + hydrogen sulfide + 3 NADP(+) in the cytoplasm. sulfite reductase (NADPH2) (EC 1.8.1.2), encoded by MET10 [YFR030W] and MET5 [YJR137C]. KEGG R00858; MetaNetX MNXR104650. model.S(601,786) curated (PR #222)
- hydrogen sulfide + 2 oxygen → H+ + sulphate in the cytoplasm. Hydrogen sulfide oxidation, no gene assigned. added after the Biolog update (PR #149); general sulfur metabolism_S Source
- ADP + H+ + sulphate → 5'-adenylyl sulfate + phosphate in the cytoplasm. sulfate adenylyltransferase (ADP) (EC 2.7.7.5, 2.7.7.53), encoded by APA1 [YCL050C]. PMID 2556364. KEGG R00530; MetaNetX MNXR104444.
- 5'-adenylyl sulfate + ATP → 3'-phospho-5'-adenylyl sulfate + ADP + H+ in the cytoplasm. adenylyl-sulfate kinase (EC 2.7.1.25), encoded by MET14 [YKL001C]. PMID 1654509. KEGG R00509; MetaNetX MNXR95159.
- 3'-phospho-5'-adenylyl sulfate + TRX1 → adenosine 3',5'-bismonophosphate + H+ + sulphite + TRX1 disulphide in the cytoplasm. phosphoadenylyl-sulfate reductase (thioredoxin) (EC 1.8.4.8), encoded by (TRX2 [YGR209C] and MET16 [YPR167C]) or (TRX1 [YLR043C] and MET16 [YPR167C]). PMID 2203779. MetaNetX MNXR137297. model.S(601,680) curated (PR #222)
- adenosine 3',5'-bismonophosphate + H2O → AMP + phosphate in the cytoplasm. 3',5'-bisphosphate nucleotidase (EC 3.1.3.7), encoded by MET22 [YOL064C]. PMID 7809627. KEGG R00188; MetaNetX MNXR96321.
- TRX1 + 3-mercaptopyruvate ⇌ hydrogen sulfide + pyruvate + TRX1 disulphide in the cytoplasm. 3-mercaptopyruvate sulfurtransferase (EC 2.8.1.2), encoded by TUM1 [YOR251C]. KEGG R03105. Sulfur volatiles curation (PR #296)
- H2O + trithionate ⇌ sulphate + thiosulfate in the cytoplasm. trithionate thiosulfohydrolase (EC 3.12.1.1), no gene assigned. KEGG R01930. Sulfur volatiles curation (PR #296)
- 2-oxoglutarate + L-cysteine ⇌ L-glutamate + 3-mercaptopyruvate in the cytoplasm. L-cysteine:2-oxoglutarate aminotransferase (EC 2.6.1.1), no gene assigned. KEGG R00896. Sulfur volatiles curation (PR #296)

Genes: MET22, MET14, TRX2, MET16, TRX1, APA1, MET10, MET5, TUM1, RDL1, RDL2

Subsystem: Sulfur metabolism